Achromobacter xylosoxidans GCA_008631215.1 (cristalzucsd/Achromobacter_xylosoxidans): Glycerophospholipid metabolism (part 1 of 2)
Organism: Achromobacter xylosoxidans
159 reactions and 32 genes.
The model file names no subsystems; reactions are grouped by the subsystem or pathway that their identifiers have in BiGG, VMH, KEGG or MetaCyc, so a group may be only a fragment of its pathway.

reaction | equation | compartment | EC | gene rule | PMID
GPDDA1: Glycerophosphodiester phosphodiesterase (Glycerophosphocholine) | Sn-Glycero-3-phosphocholine + H2O => H+ + Glycerol 3-phosphate + Choline | cytoplasm | 3.1.4.46, 3.1.4.2 | G_KAA5924859__46__1 | -
PGSA180: Phosphatidylglycerol synthase (n-C18:0) | Glycerol 3-phosphate + CDP-1,2-dioctadecanoylglycerol => H+ + CMP + Phosphatidylglycerophosphate (dioctadecanoyl, n-C18:0) | cytoplasm | 2.7.8.5 | G_KAA5926457__46__1 | -
PGPP180: Phosphatidylglycerol phosphate phosphatase (n-C18:0) | H2O + Phosphatidylglycerophosphate (dioctadecanoyl, n-C18:0) => Phosphate + Phosphatidylglycerol (dioctadecanoyl, n-C18:0) | cytoplasm | 3.1.3.27 | G_KAA5923302__46__1 | -
G3PAT141: Glycerol-3-phosphate acyltransferase (C14:1) | Glycerol 3-phosphate + Cis-tetradec-7-enoyl-[acyl-carrier protein] (n-C14:1) => 1-tetradec-7-enoyl-sn-glycerol 3-phosphate + Acyl carrier protein | cytoplasm | 2.3.1.15 | G_KAA5918758__46__1 | -
AGPAT141: 1-tetradec-7-enoyl-sn-glycerol 3-phosphate O-acyltransferase (n-C14:1) | Cis-tetradec-7-enoyl-[acyl-carrier protein] (n-C14:1) + 1-tetradec-7-enoyl-sn-glycerol 3-phosphate => 1,2-ditetradec-7-enoyl-sn-glycerol 3-phosphate + Acyl carrier protein | cytoplasm | 2.3.1.51 | G_KAA5920783__46__1 or G_KAA5921979__46__1 | -
DASYN141: CDP-diacylglycerol synthetase (n-C14:1) | H+ + 1,2-ditetradec-7-enoyl-sn-glycerol 3-phosphate + CTP => CDP-1,2-ditetradec-7-enoylglycerol + Diphosphate | cytoplasm | 2.7.7.41 | G_KAA5924715__46__1 | -
PGSA141: Phosphatidylglycerol synthase (n-C14:1) | Glycerol 3-phosphate + CDP-1,2-ditetradec-7-enoylglycerol => Phosphatidylglycerophosphate (ditetradec-7-enoyl, n-C14:1) + H+ + CMP | cytoplasm | - | G_KAA5922439__46__1 | -
PGPP141: Phosphatidylglycerol phosphate phosphatase (n-C14:1) | Phosphatidylglycerophosphate (ditetradec-7-enoyl, n-C14:1) + H2O => Phosphate + Phosphatidylglycerol (ditetradec-7-enoyl, n-C14:1) | cytoplasm | - | G_KAA5923302__46__1 | -
PSSA141: Phosphatidylserine syntase (n-C14:1) | L-Serine + CDP-1,2-ditetradec-7-enoylglycerol => H+ + CMP + Phosphatidylserine (ditetradec-7-enoyl, n-C14:1) | cytoplasm | - | G_KAA5921664__46__1 | -
PSD141: Phosphatidylserine decarboxylase (n-C14:1) | H+ + Phosphatidylserine (ditetradec-7-enoyl, n-C14:1) => Phosphatidylethanolamine (ditetradec-7-enoyl, n-C14:1) + CO2 | cytoplasm | - | G_KAA5924975__46__1 | -
G3PAT181: Glycerol-3-phosphate acyltransferase (C18:1) | Glycerol 3-phosphate + Cis-octadec-11-enoyl-[acyl-carrier protein] (n-C18:1) => 1-octadec-11-enoyl-sn-glycerol 3-phosphate + Acyl carrier protein | cytoplasm | 2.3.1.15 | G_KAA5918758__46__1 | -
AGPAT181: 1-octadec-7-enoyl-sn-glycerol 3-phosphate O-acyltransferase (n-C18:1) | 1-octadec-11-enoyl-sn-glycerol 3-phosphate + Cis-octadec-11-enoyl-[acyl-carrier protein] (n-C18:1) => 1,2-dioctadec-11-enoyl-sn-glycerol 3-phosphate + Acyl carrier protein | cytoplasm | 2.3.1.51 | G_KAA5920783__46__1 or G_KAA5921979__46__1 | -
DASYN181: CDP-diacylglycerol synthetase (n-C18:1) | H+ + 1,2-dioctadec-11-enoyl-sn-glycerol 3-phosphate + CTP => Diphosphate + CDP-1,2-dioctadec-11-enoylglycerol | cytoplasm | 2.7.7.41 | G_KAA5924715__46__1 | -
PGSA181: Phosphatidylglycerol synthase (n-C18:1) | Glycerol 3-phosphate + CDP-1,2-dioctadec-11-enoylglycerol => H+ + CMP + Phosphatidylglycerophosphate (dioctadec-11-enoyl, n-C18:1) | cytoplasm | 2.7.8.5 | G_KAA5926457__46__1 | -
PGPP181: Phosphatidylglycerol phosphate phosphatase (n-C18:1) | H2O + Phosphatidylglycerophosphate (dioctadec-11-enoyl, n-C18:1) => Phosphate + Phosphatidylglycerol (dioctadec-11-enoyl, n-C18:1) | cytoplasm | 3.1.3.27 | G_KAA5923302__46__1 | -
CFAS180G: Cyclopropane fatty acid synthase (Phosphatidylglycerol, n-C18:0) | 2 S-Adenosyl-L-methionine + Phosphatidylglycerol (dioctadec-11-enoyl, n-C18:1) => 2 H+ + 2 S-Adenosyl-L-homocysteine + Cyclopropane phosphatidylglycerol (dioctadec-11,12-cyclo-anoyl, n-C18:0 cyclo) | cytoplasm | 2.1.1.79 | G_KAA5925598__46__1 or G_KAA5926506__46__1 or G_KAA5923030__46__1 | -
PSSA181: Phosphatidylserine syntase (n-C18:1) | L-Serine + CDP-1,2-dioctadec-11-enoylglycerol => H+ + Phosphatidylserine (dioctadec-11-enoyl, n-C18:1) + CMP | cytoplasm | 2.7.8.8 | G_KAA5921664__46__1 | -
PSD181: Phosphatidylserine decarboxylase (n-C18:1) | H+ + Phosphatidylserine (dioctadec-11-enoyl, n-C18:1) => Phosphatidylethanolamine (dioctadec-11-enoyl, n-C18:1) + CO2 | cytoplasm | 4.1.1.65 | G_KAA5924975__46__1 | -
CFAS180E: Cyclopropane fatty acid synthase (Phosphatidylethanolamine, n-C18:0) | 2 S-Adenosyl-L-methionine + Phosphatidylethanolamine (dioctadec-11-enoyl, n-C18:1) => 2 H+ + 2 S-Adenosyl-L-homocysteine + Cyclopropane phosphatidylethanolamine (dioctadec-11,12-cyclo-anoyl, n-C18:0 cyclo) | cytoplasm | 2.1.1.79 | G_KAA5925598__46__1 or G_KAA5926506__46__1 or G_KAA5923030__46__1 | -
G3PAT140: Glycerol-3-phosphate acyltransferase (C14:0) | Glycerol 3-phosphate + Myristoyl-ACP (n-C14:0ACP) => 1-tetradecanoyl-sn-glycerol 3-phosphate + Acyl carrier protein | cytoplasm | 2.3.1.15 | G_KAA5918734__46__1 | -
AGPAT140: 1-tetradecanoyl-sn-glycerol 3-phosphate O-acyltransferase (n-C14:0) | 1-tetradecanoyl-sn-glycerol 3-phosphate + Myristoyl-ACP (n-C14:0ACP) => 1,2-ditetradecanoyl-sn-glycerol 3-phosphate + Acyl carrier protein | cytoplasm | 2.3.1.51 | G_KAA5920783__46__1 or G_KAA5921979__46__1 | -
DASYN140: CDP-diacylglycerol synthetase (n-C14:0) | H+ + CTP + 1,2-ditetradecanoyl-sn-glycerol 3-phosphate => CDP-1,2-ditetradecanoylglycerol + Diphosphate | cytoplasm | 2.7.7.41 | G_KAA5924715__46__1 | -
PGSA140: Phosphatidylglycerol synthase (n-C14:0) | Glycerol 3-phosphate + CDP-1,2-ditetradecanoylglycerol => H+ + Phosphatidylglycerophosphate (ditetradecanoyl, n-C14:0) + CMP | cytoplasm | - | G_KAA5926457__46__1 | -
PGPP140: Phosphatidylglycerol phosphate phosphatase (n-C14:0) | Phosphatidylglycerophosphate (ditetradecanoyl, n-C14:0) + H2O => Phosphate + Phosphatidylglycerol (ditetradecanoyl, n-C14:0) | cytoplasm | - | G_KAA5923302__46__1 | -
G3PAT160: Glycerol-3-phosphate acyltransferase (C16:0) | Glycerol 3-phosphate + Palmitoyl-ACP (n-C16:0ACP) => 1-hexadecanoyl-sn-glycerol 3-phosphate + Acyl carrier protein | cytoplasm | 2.3.1.15 | G_KAA5918758__46__1 | -
AGPAT160: 1-hexadecanoyl-sn-glycerol 3-phosphate O-acyltransferase (n-C16:0) | 1-hexadecanoyl-sn-glycerol 3-phosphate + Palmitoyl-ACP (n-C16:0ACP) => 1,2-dihexadecanoyl-sn-glycerol 3-phosphate + Acyl carrier protein | cytoplasm | 2.3.1.51 | G_KAA5920783__46__1 or G_KAA5921979__46__1 | -
DASYN160: CDP-diacylglycerol synthetase (n-C16:0) | 1,2-dihexadecanoyl-sn-glycerol 3-phosphate + H+ + CTP => Diphosphate + CDP-1,2-dihexadecanoylglycerol | cytoplasm | 2.7.7.41 | G_KAA5924715__46__1 | -
PGSA160: Phosphatidylglycerol synthase (n-C16:0) | Glycerol 3-phosphate + CDP-1,2-dihexadecanoylglycerol => H+ + Phosphatidylglycerophosphate (dihexadecanoyl, n-C16:0) + CMP | cytoplasm | 2.7.8.5 | G_KAA5926457__46__1 | -
PGPP160: Phosphatidylglycerol phosphate phosphatase (n-C16:0) | Phosphatidylglycerophosphate (dihexadecanoyl, n-C16:0) + H2O => Phosphate + Phosphatidylglycerol (dihexadecanoyl, n-C16:0) | cytoplasm | 3.1.3.27 | G_KAA5923302__46__1 | -
PSSA160: Phosphatidylserine syntase (n-C16:0) | L-Serine + CDP-1,2-dihexadecanoylglycerol => H+ + Phosphatidylserine (dihexadecanoyl, n-C16:0) + CMP | cytoplasm | 2.7.8.8 | G_KAA5921664__46__1 | -
PSD160: Phosphatidylserine decarboxylase (n-C16:0) | H+ + Phosphatidylserine (dihexadecanoyl, n-C16:0) => Phosphatidylethanolamine (dihexadecanoyl, n-C16:0) + CO2 | cytoplasm | 4.1.1.65 | G_KAA5924975__46__1 | -
G3PAT161: Glycerol-3-phosphate acyltransferase (C16:1) | Glycerol 3-phosphate + Cis-hexadec-9-enoyl-[acyl-carrier protein] (n-C16:1) => 1-hexadec-9-enoyl-sn-glycerol 3-phosphate + Acyl carrier protein | cytoplasm | 2.3.1.15 | G_KAA5918758__46__1 | -
AGPAT161: 1-hexadec-7-enoyl-sn-glycerol 3-phosphate O-acyltransferase (n-C16:1) | Cis-hexadec-9-enoyl-[acyl-carrier protein] (n-C16:1) + 1-hexadec-9-enoyl-sn-glycerol 3-phosphate => 1,2-dihexadec-9-enoyl-sn-glycerol 3-phosphate + Acyl carrier protein | cytoplasm | 2.3.1.51 | G_KAA5920783__46__1 or G_KAA5921979__46__1 | -
DASYN161: CDP-diacylglycerol synthetase (n-C16:1) | H+ + CTP + 1,2-dihexadec-9-enoyl-sn-glycerol 3-phosphate => CDP-1,2-dihexadec-9-enoylglycerol + Diphosphate | cytoplasm | 2.7.7.41 | G_KAA5924715__46__1 | -
PSSA161: Phosphatidylserine syntase (n-C16:1) | CDP-1,2-dihexadec-9-enoylglycerol + L-Serine => H+ + Phosphatidylserine (dihexadec-9-enoyl, n-C16:1) + CMP | cytoplasm | 2.7.8.8 | G_KAA5921664__46__1 | -
PSD161: Phosphatidylserine decarboxylase (n-C16:1) | H+ + Phosphatidylserine (dihexadec-9-enoyl, n-C16:1) => Phosphatidylethanolamine (dihexadec-9enoyl, n-C16:1) + CO2 | cytoplasm | 4.1.1.65 | G_KAA5924975__46__1 | -
CFAS160E: Cyclopropane fatty acid synthase (Phosphatidylethanolamine, n-C16:0) | 2 S-Adenosyl-L-methionine + Phosphatidylethanolamine (dihexadec-9enoyl, n-C16:1) => 2 H+ + Cyclopropane phosphatidylethanolamine (dihexadec-9,10-cyclo-anoyl, n-C16:0 cyclo) + 2 S-Adenosyl-L-homocysteine | cytoplasm | 2.1.1.79 | G_KAA5925598__46__1 or G_KAA5926506__46__1 or G_KAA5923030__46__1 | -
PGSA161: Phosphatidylglycerol synthase (n-C16:1) | CDP-1,2-dihexadec-9-enoylglycerol + Glycerol 3-phosphate => H+ + Phosphatidylglycerophosphate (dihexadec-9-enoyl, n-C16:1) + CMP | cytoplasm | 2.7.8.5 | G_KAA5926457__46__1 | -
PGPP161: Phosphatidylglycerol phosphate phosphatase (n-C16:1) | Phosphatidylglycerophosphate (dihexadec-9-enoyl, n-C16:1) + H2O => Phosphatidylglycerol (dihexadec-9-enoyl, n-C16:1) + Phosphate | cytoplasm | 3.1.3.27 | G_KAA5923302__46__1 | -
CFAS160G: Cyclopropane fatty acid synthase (Phosphatidylglycerol, n-C16:0) | Phosphatidylglycerol (dihexadec-9-enoyl, n-C16:1) + 2 S-Adenosyl-L-methionine => 2 H+ + 2 S-Adenosyl-L-homocysteine + Cyclopropane phosphatidylglycerol (dihexadec-9,10-cyclo-anoyl, n-C16:0 cyclo) | cytoplasm | 2.1.1.79 | G_KAA5925598__46__1 or G_KAA5926506__46__1 or G_KAA5923030__46__1 | -
G3PAT120: Glycerol-3-phosphate acyltransferase (C12:0) | Glycerol 3-phosphate + Dodecanoyl-ACP (n-C12:0ACP) => 1-dodecanoyl-sn-glycerol 3-phosphate + Acyl carrier protein | cytoplasm | 2.3.1.15 | G_KAA5918758__46__1 | -
AGPAT120: 1-tetradecanoyl-sn-glycerol 3-phosphate O-acyltransferase (n-C12:0) | Dodecanoyl-ACP (n-C12:0ACP) + 1-dodecanoyl-sn-glycerol 3-phosphate => 1,2-didodecanoyl-sn-glycerol 3-phosphate + Acyl carrier protein | cytoplasm | 2.3.1.51 | G_KAA5920783__46__1 or G_KAA5921979__46__1 | -
DASYN120: CDP-diacylglycerol synthetase (n-C12:0) | H+ + CTP + 1,2-didodecanoyl-sn-glycerol 3-phosphate => CDP-1,2-didodecanoylglycerol + Diphosphate | cytoplasm | 2.7.7.41 | G_KAA5924715__46__1 | -
PGSA120: Phosphatidylglycerol synthase (n-C12:0) | CDP-1,2-didodecanoylglycerol + Glycerol 3-phosphate => H+ + CMP + Phosphatidylglycerophosphate (didodecanoyl, n-C12:0) | cytoplasm | 2.7.8.5 | G_KAA5926457__46__1 | -
PGPP120: Phosphatidylglycerol phosphate phosphatase (n-C14:0) | H2O + Phosphatidylglycerophosphate (didodecanoyl, n-C12:0) => Phosphate + Phosphatidylglycerol (didodecanoyl, n-C12:0) | cytoplasm | 3.1.3.27 | G_KAA5923302__46__1 | -
PSSA120: Phosphatidylserine syntase (n-C12:0) | CDP-1,2-didodecanoylglycerol + L-Serine => H+ + Phosphatidylserine (didodecanoyl, n-C12:0) + CMP | cytoplasm | 2.7.8.8 | G_KAA5921664__46__1 | -
PSD120: Phosphatidylserine decarboxylase (n-C12:0) | H+ + Phosphatidylserine (didodecanoyl, n-C12:0) => Phosphatidylethanolamine (didodecanoyl, n-C12:0) + CO2 | cytoplasm | 4.1.1.65 | G_KAA5924975__46__1 | -
APG3PAT120: Acyl-phosphate:glycerol-3-phosphate acyltransferase (C12:0) | Glycerol 3-phosphate + Dodecanoly-phosphate (n-C12:0) => H+ + Phosphate + 1-dodecanoyl-sn-glycerol 3-phosphate | cytoplasm | - | G_KAA5924846__46__1 | -
APG3PAT180: Acyl-phosphate:glycerol-3-phosphate acyltransferase (C18:0) | Glycerol 3-phosphate + Octadecanoyl-phosphate (n-C18:0) => H+ + Phosphate + 1-octadecanoyl-sn-glycerol 3-phosphate | cytoplasm | - | G_KAA5924846__46__1 | -
AGPAT180: 1-octadecanoyl-sn-glycerol 3-phosphate O-acyltransferase (n-C18:0) | Octadecanoyl-ACP (n-C18:0ACP) + 1-octadecanoyl-sn-glycerol 3-phosphate => 1,2-dioctadecanoyl-sn-glycerol 3-phosphate + Acyl carrier protein | cytoplasm | 2.3.1.51 | G_KAA5920783__46__1 or G_KAA5921979__46__1 | -
DASYN180: CDP-diacylglycerol synthetase (n-C18:0) | H+ + CTP + 1,2-dioctadecanoyl-sn-glycerol 3-phosphate => CDP-1,2-dioctadecanoylglycerol + Diphosphate | cytoplasm | 2.7.7.41 | G_KAA5924715__46__1 | -
PSSA180: Phosphatidylserine syntase (n-C18:0) | L-Serine + CDP-1,2-dioctadecanoylglycerol => H+ + Phosphatidylserine (dioctadecanoyl, n-C18:0) + CMP | cytoplasm | 2.7.8.8 | G_KAA5921664__46__1 | -
PSD180: Phosphatidylserine decarboxylase (n-C18:0) | H+ + Phosphatidylserine (dioctadecanoyl, n-C18:0) => Phosphatidylethanolamine (dioctadecanoyl, n-C18:0) + CO2 | cytoplasm | 4.1.1.65 | G_KAA5924975__46__1 | -
APG3PAT161: Acyl-phosphate:glycerol-3-phosphate acyltransferase (C16:1) | Glycerol 3-phosphate + Hexadecanoyl-phosphate (n-C16:1) => H+ + Phosphate + 1-hexadec-9-enoyl-sn-glycerol 3-phosphate | cytoplasm | - | G_KAA5924846__46__1 | -
APG3PAT160: Acyl-phosphate:glycerol-3-phosphate acyltransferase (C16:0) | Glycerol 3-phosphate + Hexadecanoyl-phosphate (n-C16:0) => H+ + 1-hexadecanoyl-sn-glycerol 3-phosphate + Phosphate | cytoplasm | - | G_KAA5924846__46__1 | -
APG3PAT181: Acyl-phosphate:glycerol-3-phosphate acyltransferase (C18:1) | Glycerol 3-phosphate + Octadecanoyl-phosphate (n-C18:1) => 1-octadec-11-enoyl-sn-glycerol 3-phosphate + H+ + Phosphate | cytoplasm | - | G_KAA5924846__46__1 | -
APG3PAT141: Acyl-phosphate:glycerol-3-phosphate acyltransferase (C14:1) | Glycerol 3-phosphate + Tetradecanoyl-phosphate (n-C14:1) => H+ + Phosphate + 1-tetradec-7-enoyl-sn-glycerol 3-phosphate | cytoplasm | - | G_KAA5924846__46__1 | -
APG3PAT140: Acyl-phosphate:glycerol-3-phosphate acyltransferase (C14:0) | Glycerol 3-phosphate + Tetradecanoyl-phosphate (n-C14:0) => H+ + Phosphate + 1-tetradecanoyl-sn-glycerol 3-phosphate | cytoplasm | - | G_KAA5924846__46__1 | -
G3PAT180: Glycerol-3-phosphate acyltransferase (C18:0) | Glycerol 3-phosphate + Octadecanoyl-ACP (n-C18:0ACP) => 1-octadecanoyl-sn-glycerol 3-phosphate + Acyl carrier protein | cytoplasm | 2.3.1.15 | G_KAA5924846__46__1 | -
GPDDA5: Glycerophosphodiester phosphodiesterase (Glycerophosphoinositol) | H2O + Sn-Glycero-3-phospho-1-inositol => H+ + Glycerol 3-phosphate + Myo-Inositol | cytoplasm | 3.1.4.44 | G_KAA5924859__46__1 | -
GPDDA1pp: Glycerophosphodiester phosphodiesterase (Glycerophosphocholine) | H2O + Sn-Glycero-3-phosphocholine => H+ + Choline + Glycerol 3-phosphate | periplasm | 3.1.4.46, 3.1.4.2 | G_KAA5924859__46__1 | -
GPDDA3pp: Glycerophosphodiester phosphodiesterase (Glycerophosphoserine) | H2O + Glycerophosphoserine => H+ + L-Serine + Glycerol 3-phosphate | periplasm | 3.1.4.46 | G_KAA5924859__46__1 | -
GPDDA4: Glycerophosphodiester phosphodiesterase (Glycerophosphoglycerol) | Glycerophosphoglycerol + H2O => H+ + Glycerol 3-phosphate + Glycerol | cytoplasm | 3.1.4.46 | G_KAA5924859__46__1 | -
LPLIPAL2E180: Lysophospholipase L2 (2-acylglycerophosphoethanolamine, n-C18:0) | H2O + 2-Acyl-sn-glycero-3-phosphoethanolamine (n-C18:0) => H+ + Octadecanoate (n-C18:0) + Sn-Glycero-3-phosphoethanolamine | cytoplasm | 3.1.1.5 | G_KAA5919274__46__1 | -
GPDDA2: Glycerophosphodiester phosphodiesterase (Glycerophosphoethanolamine) | Sn-Glycero-3-phosphoethanolamine + H2O => H+ + Glycerol 3-phosphate + Ethanolamine | cytoplasm | 3.1.4.46, 3.1.4.2 | G_KAA5924859__46__1 | -
2AGPGAT180: 2-acyl-glycerophospho-glycerol acyltransferase (n-C18:0) | Octadecanoate (n-C18:0) + 2-Acyl-sn-glycero-3-phosphoglycerol (n-C18:0) + ATP => Diphosphate + Phosphatidylglycerol (dioctadecanoyl, n-C18:0) + AMP | cytoplasm | - | G_KAA5920803__46__1 | -
2AGPEAT180: 2-acyl-glycerophospho-ethanolamine acyltransferase (n-C18:0) | Octadecanoate (n-C18:0) + ATP + 2-Acyl-sn-glycero-3-phosphoethanolamine (n-C18:0) => Diphosphate + Phosphatidylethanolamine (dioctadecanoyl, n-C18:0) + AMP | cytoplasm | 2.3.1.40 | G_KAA5922028__46__1 or G_KAA5926194__46__1 or G_KAA5926484__46__1 or G_KAA5925402__46__1 or G_KAA5920407__46__1 or G_KAA5920803__46__1 | -
PGPP140pp: Phosphatidylglycerol phosphate phosphatase (periplasm, n-C14:0) | H2O + Phosphatidylglycerophosphate (ditetradecanoyl, n-C14:0) => Phosphatidylglycerol (ditetradecanoyl, n-C14:0) + Phosphate | periplasm | - | G_KAA5923302__46__1 | -
CLPNS140pp: Cardiolipin synthase (periplasmic, n-C14:0) | 2 Phosphatidylglycerol (ditetradecanoyl, n-C14:0) <=> Cardiolipin (tetratetradecanoyl, n-C14:0) + Glycerol | periplasm | - | G_KAA5926075__46__1 or G_KAA5922441__46__1 or G_KAA5926390__46__1 | -
CLPNS181pp: Cardiolipin synthase (periplasmic, n-C18:1) | 2 Phosphatidylglycerol (dioctadec-11-enoyl, n-C18:1) <=> Glycerol + Cardiolipin (tetraoctadec-11-enoyl, n-C18:1) | periplasm | - | G_KAA5926075__46__1 or G_KAA5926390__46__1 | -
CLPNS141pp: Cardiolipin synthase (periplasmic, n-C14:1) | 2 Phosphatidylglycerol (ditetradec-7-enoyl, n-C14:1) <=> Cardiolipin (tetratetradec-7-enoyl, n-C14:1) + Glycerol | periplasm | - | G_KAA5926075__46__1 or G_KAA5922441__46__1 or G_KAA5926390__46__1 | -
CLPNS161pp: Cardiolipin synthase (periplasmic, n-C16:1) | 2 Phosphatidylglycerol (dihexadec-9-enoyl, n-C16:1) <=> Glycerol + Cardiolipin (tetrahexadec-9-enoyl, n-C16:1) | periplasm | - | - | -
CLPNH161pp: Cardiolipin hydrolase (periplasm, n-C16:1) | H2O + Cardiolipin (tetrahexadec-9-enoyl, n-C16:1) => H+ + 1,2-dihexadec-9-enoyl-sn-glycerol 3-phosphate + Phosphatidylglycerol (dihexadec-9-enoyl, n-C16:1) | periplasm | - | - | -
CLPNS160pp: Cardiolipin synthase (periplasmic, n-C16:0) | 2 Phosphatidylglycerol (dihexadecanoyl, n-C16:0) <=> Glycerol + Cardiolipin (tetrahexadecanoyl, n-C16:0) | periplasm | - | G_KAA5926075__46__1 | -
CLPNS120pp: Cardiolipin synthase (periplasmic, n-C12:0) | 2 Phosphatidylglycerol (didodecanoyl, n-C12:0) <=> Cardiolipin (tetradodecanoyl, n-C12:0) + Glycerol | periplasm | - | G_KAA5926075__46__1 | -
CLPNS180pp: Cardiolipin synthase (periplasmic, n-C18:0) | 2 Phosphatidylglycerol (dioctadecanoyl, n-C18:0) <=> Glycerol + Cardiolipin (tetraoctadecanoyl, n-C18:0) | periplasm | - | G_KAA5926075__46__1 | -
PGPP141pp: Phosphatidylglycerol phosphate phosphatase (periplasm, n-C14:1) | H2O + Phosphatidylglycerophosphate (ditetradec-7-enoyl, n-C14:1) => Phosphatidylglycerol (ditetradec-7-enoyl, n-C14:1) + Phosphate | periplasm | - | G_KAA5923302__46__1 | -
PLIPA2G141pp: Phospholipase A2 (phosphatidylglycerol, n-C14:1) (periplasm) | H2O + Phosphatidylglycerol (ditetradec-7-enoyl, n-C14:1) => H+ + Tetradecenoate (n-C14:1) + 1-Acyl-sn-glycero-3-phosphoglycerol (n-C14:1) | periplasm | - | G_KAA5926434__46__1 | -
LPLIPAL1G141pp: Lysophospholipase L1 (2-acylglycerophosphoglycerol, n-C14:1) (periplasm) | H2O + 1-Acyl-sn-glycero-3-phosphoglycerol (n-C14:1) => H+ + Tetradecenoate (n-C14:1) + Glycerophosphoglycerol | periplasm | - | G_KAA5926589__46__1 | -
GPDDA4pp: Glycerophosphodiester phosphodiesterase (Glycerophosphoglycerol) | H2O + Glycerophosphoglycerol => H+ + Glycerol + Glycerol 3-phosphate | periplasm | 3.1.4.46 | G_KAA5924859__46__1 | -
PGPP160pp: Phosphatidylglycerol phosphate phosphatase (periplasm, n-C16:0) | H2O + Phosphatidylglycerophosphate (dihexadecanoyl, n-C16:0) => Phosphatidylglycerol (dihexadecanoyl, n-C16:0) + Phosphate | periplasm | 3.1.3.27 | G_KAA5923302__46__1 | -